Glyoxylate and dicarboxylate metabolism in Treponema pallidum subsp. pertenue
Subsystem of 168.12 (emmamglass/PATHGENN), a genome-scale metabolic model of Treponema pallidum subsp. pertenue. It holds 4 reactions and 3 genes.
The model file names no subsystems; reactions are grouped by the subsystem or pathway that their identifiers have in BiGG, VMH, KEGG or MetaCyc, so a group may be only a fragment of its pathway.
Identifiers like tpi:TREPR_1028 are KEGG genes, often of other species, which seem to stand in for this genome's matching genes.

reaction | equation | compartment | EC | gene rule | PMID
rxn35247_c: Phosphoglycolate Phosphatase, Glyoxysomal | 2-Phosphoglycolate + H2O -> Glycolate + Phosphate | cytosol | 3.1.3.18 | tpi:TREPR_1028 or tpa:TP_0554 | -
rxn18964_c: 2-Keto-4-Hydroxyglutaric Aldolase | 4-Hydroxy-2-oxoglutarate <-> Glyoxalate + Pyruvate | cytosol | 4.1.3.16, 4.1.3.42 | tpa:TP_0568 | -
rxn00691_c: 10-Formyltetrahydrofolate amidohydrolase | H2O + 10-Formyltetrahydrofolate -> Formate + H+ + Tetrahydrofolate | cytosol | 3.5.1.10 | - | -
rxn19763_c: Aminomethyltransferase | NAD + Glycine + Tetrahydrofolate -> NADH + CO2 + NH3 + 5-10-Methylenetetrahydrofolate | cytosol | 1.4.4.2, 1.8.1.4, 2.1.2.10 | - | -